Terpenoid backbone biosynthesis in Sulfurimonas autotrophica (strain ATCC BAA-671 / DSM 16294 / JCM 11897 / OK10)
Subsystem of Path2Models BMID000000141804, a genome-scale metabolic model of Sulfurimonas autotrophica (strain ATCC BAA-671 / DSM 16294 / JCM 11897 / OK10). It holds 16 reactions and 18 genes.
The model assigns no subsystems; reactions are grouped by the KEGG pathway of their KEGG reaction, so a group may be only a fragment of its pathway. Arrows are two-way because the pipeline did not curate directions.

1. 1-Deoxy-D-xylulose-5-phosphate pyruvate-lyase (carboxylating), EC 2.2.1.7
   H(+) + pyruvate + D-glyceraldehyde 3-phosphate <-> CO(2) + 1-deoxy-D-xylulose 5-phosphate(2-)  (intracellular)
   Genes: Saut_1644 or MetaCyc_GH0V_1684_MONOMER

2. 1-Deoxy-D-xylulose-5-phosphate isomeroreductase, EC 1.1.1.267
   H(+) + NADPH + 1-deoxy-D-xylulose 5-phosphate(2-) <-> 2-C-methyl-D-erythritol 4-phosphate(2-) + NADP(+)  (intracellular)
   Genes: Saut_0099 or MetaCyc_GH0V_100_MONOMER

3. CTP: 2-C-Methyl-D-erythritol 4-phosphate cytidylyltransferase, EC 2.7.7.60
   H(+) + diphosphate(3-) + 4-CDP-2-C-methyl-D-erythritol(2-) <-> H(+) + 2-C-methyl-D-erythritol 4-phosphate(2-) + CTP(3-)  (intracellular)
   Genes: Saut_1525 or MetaCyc_GH0V_1561_MONOMER

4. dimethyallyl diphosphate:NADP+ oxidoreductase, EC 1.17.1.2
   Dimethylallyl diphosphate + H2O + NADP(+) <-> H(+) + NADPH + 1-hydroxy-2-methyl-2-(E)-butenyl 4-diphosphate  (intracellular)
   Genes: Saut_0918 or MetaCyc_GH0V_948_MONOMER

5. (E)-4-hydroxy-3-methylbut-2-en-1-yl-diphosphate:oxidized ferredoxin oxidoreductase (hydrating), EC 1.17.7.1
   H(+) + 2-C-methyl-D-erythritol 2,4-cyclic diphosphate(2-) + 2 reduced ferredoxin <-> 2 oxidized ferredoxin + H2O + 1-hydroxy-2-methyl-2-(E)-butenyl 4-diphosphate  (intracellular)
   Genes: Saut_0342 or MetaCyc_GH0V_353_MONOMER

6. R08210, EC 1.17.1.2
   Dimethylallyl diphosphate + H2O + NAD(+) <-> H(+) + NADH(2-) + 1-hydroxy-2-methyl-2-(E)-butenyl 4-diphosphate  (intracellular)
   Genes: Saut_0918

7. isopentenyl-diphosphate:NAD(P)+ oxidoreductase, EC 1.17.1.2
   H2O + NADP(+) + Isopentenyl diphosphate <-> H(+) + NADPH + 1-hydroxy-2-methyl-2-(E)-butenyl 4-diphosphate  (intracellular)
   Genes: Saut_0918 or MetaCyc_GH0V_948_MONOMER

8. isopentenyl-diphosphate:NAD+ oxidoreductase, EC 1.17.1.2
   H2O + NAD(+) + Isopentenyl diphosphate <-> H(+) + NADH(2-) + 1-hydroxy-2-methyl-2-(E)-butenyl 4-diphosphate  (intracellular)
   Genes: Saut_0918

9. ATP:4-(Cytidine 5'-diphospho)-2-C-methyl-D-erythritol 2-phosphotransferase, EC 2.7.1.148
   H(+) + 4-CDP-2-C-methyl-D-erythritol 2-phosphate + ADP <-> 4-CDP-2-C-methyl-D-erythritol(2-) + ATP  (intracellular)
   Genes: Saut_1768 or MetaCyc_GH0V_1815_MONOMER

10. 2-Phospho-4-(cytidine 5'-diphospho)-2-C-methyl-D-erythritol CMP-lyase (cyclizing), EC 4.6.1.12
   4-CDP-2-C-methyl-D-erythritol 2-phosphate <-> 2-C-methyl-D-erythritol 2,4-cyclic diphosphate(2-) + CMP  (intracellular)
   Genes: Saut_1525 or MetaCyc_GH0V_1561_MONOMER

11. CAAX protease, EC 3.4.22.-, 3.4.24.84
   H2O + S-Farnesyl protein <-> a peptide + Protein C-terminal S-farnesyl-L-cysteine  (intracellular)
   Genes: Saut_1425

12. Isopentenyl-diphosphate delta3-delta2-isomerase, EC 5.3.3.2
   Dimethylallyl diphosphate <-> Isopentenyl diphosphate  (intracellular)

13. GPPSYN-RXN, EC 2.5.1.1, 2.5.1.10, 2.5.1.29
   Dimethylallyl diphosphate + Isopentenyl diphosphate <-> Geranyl diphosphate + diphosphate(3-)  (intracellular)
   Genes: Saut_0302

14. Geranyl-diphosphate:isopentenyl-diphosphate geranyltrans-transferase, EC 2.5.1.1, 2.5.1.10, 2.5.1.29
   Geranyl diphosphate + Isopentenyl diphosphate <-> diphosphate(3-) + Farnesyl diphosphate  (intracellular)
   Genes: Saut_0302 or MetaCyc_GH0V_308_MONOMER

15. (2E,6E)-farnesyl-diphosphate:isopentenyl-diphosphate cistransferase (adding 8 isopentenyl units), EC 2.5.1.31
   Farnesyl diphosphate + 8 Isopentenyl diphosphate <-> 8 diphosphate(3-) + Undecaprenyl diphosphate  (intracellular)
   Genes: Saut_1285 or MetaCyc_GH0V_1320_MONOMER

16. (2E,6E)-farnesyl-diphosphate:isopentenyl-diphosphate farnesyltranstransferase (adding 5 isopentenyl units), EC 2.5.1.90
   Farnesyl diphosphate + 5 Isopentenyl diphosphate <-> 5 diphosphate(3-) + all-trans-Octaprenyl diphosphate  (intracellular)
   Genes: Saut_0904

Genes: Saut_1644, MetaCyc_GH0V_1684_MONOMER, Saut_0099, MetaCyc_GH0V_100_MONOMER, Saut_1525, MetaCyc_GH0V_1561_MONOMER, Saut_1768, MetaCyc_GH0V_1815_MONOMER, Saut_0342, MetaCyc_GH0V_353_MONOMER, Saut_0918, MetaCyc_GH0V_948_MONOMER, Saut_0302, MetaCyc_GH0V_308_MONOMER, Saut_1285, MetaCyc_GH0V_1320_MONOMER, Saut_0904, Saut_1425